ML_bin_26_pep (JianfengLiu1/Biohydrogen_GEMs_iMeta): Exchange and demand reactions
Organism: an organism or community that the file does not name
170 reactions.

Boundary reactions, extracellular space, leaves the system: Meso-2,6-Diaminoheptanedioate; 2 methylpropanoic acid; 4-Aminobutanoate; 6-Phospho-D-gluconate; Alpha L Arabinan; 3 hydroxyhexanoic acid; Acetaldehyde; N-Acetyl-L-glutamate; N-Acetylneuraminate; R Acetoin; Ala L asp L; Ala L glu L; Ala-L-Thr-L; D-Alanine; L-Alanine; Ala-Gln; Ala-His; Ala-Leu; L-alanylglycine; N-Acetyl-D-glucosamine(anhydrous)N-Acetylmuramic acid; L-Arabinose; L-Arginine; L-Asparagine; L-Aspartate; Benzoate; Cellobiose; Cys Gly; Methanethiol; Citrate; Carboxymycobactin T (R=8 carbon, final carbon is carboxyl group); CO2; Carbon monoxide; L-Cysteine; Decanoate (n-C10:0); Dextrin; Diacetyl; Deoxyribose; Ethanolamine; Flavin adenine dinucleotide oxidized; Iron(III) chelated carboxymycobactin T (R=8 carbon, final carbon is carboxyl group); Ferrypyoverdine P putida KT2440 specific; Folate; Sn-Glycero-3-phosphoethanolamine; Beta D-Galactose; D-Galactose; Galactomannan(n=4 repeat units mannose, alpha-1,4 man); Galactomannan(n=6 repeat units mannose, alpha-1,4 man); D-Galacturonate; D-Glucose; Alpha D-glucose; Glucomannan (n=4 repeat units, glc beta-1,4 man); Glucomannan (n=6 repeat units, glc beta-1,4 man); L-Glutamine; L-Glutamate; Beta-1,3/1,4-glucan (Barley, n=4, Glc beta1->3,4 Glc); Beta-1,3/1,4-glucan (Barley, n=6, Glc beta1->3,4 Glc); Gly asn L; Gly asp L; Gly-Cys; Glycine; Gly glu L; Gly-Leu; Gly-Met; Gly-Phe; Gly pro L C7H12N2O3; Gly-Tyr; D-Glyceraldehyde; Glycerol 3-phosphate; Glycerol; Glycine-glycine-glutamine tripeptide; Reduced glutathione; Guanine; L-Histidine; L-Homoserine; Hexanoate (n-C6:0); L-Isoleucine; Iron bound extracellular staphyloferrin A; Iron bound extracellular staphyloferrin B; Lactose; L-Leucine; Laminaribiose; L-Lysine; Lysine-glutamine-glycine tripeptide; L-Malate; Maltose; Maltoheptaose; Maltohexaose; Maltotriose; D-Mannose; Melibiose; Met L ala L C8H16N2O3S; D-Methionine; L-Methionine; L Methionine S oxide; Methanesulfonate; Nicotinamide; O2; Octadecenoate (n-C18:1); Octanoate (n-C8:0); Ornithine; L-Phenylalanine; Propionate (n-C3:0); Propanoyl phosphate; L-Proline; Proline-histidine-glutamine tripeptide; Putrescine; Pyoverdine P putida specific; D-Ribose; Riboflavin C17H20N4O6; L-Serine; Serine-glutamine-glycine tripeptide; Spermidine; Staphyloferrin A; Staphyloferrin B; Succinate; Sucrose; D-Tagaturonate; Taurine; Thiamin; L-Threonine; Thymine; Trehalose; L-Tryptophan; L-Tyrosine; Undecaprenyl diphosphate; Undecaprenyl phosphate; Uracil; Urea; L-Valine; Xanthine; Xylotriose; D-Xylose; Xylan (4 backbone units, 1 glcur side chain); Xylan (8 backbone units, 2 glcur side chain); Xylobiose; GLCN; L-Inositol; D-Mannitol; Methanol; Coniferol; Formate; D-Fructose; Acetate; Pyruvate; Methanamine; Oxalate.
Boundary reactions, extracellular space, both ways: Calcium; Cadmium; Chloride; Co2+; Copper; Fe2+; Iron (Fe3+); Hydrogen; Hydrogen peroxide; H2O; Hydrogen sulfide; H+; Potassium; Magnesium; Manganese; Sodium; Ammonium; Nitrate; Phosphate; Diphosphate; Sulfur; Sulfate; Zinc.
Boundary reactions, cytosol, leaves the system: Glycolaldehyde.